One subsystem of 265669.9 (emmamglass/PATHGENN), a genome-scale metabolic model of Listeria monocytogenes serotype 4b str. F2365: 5 reactions and 6 genes.
The model file names no subsystems; reactions are grouped by the subsystem or pathway that their identifiers have in BiGG, VMH, KEGG or MetaCyc, so a group may be only a fragment of its pathway.
The model names genes by KEGG entries, such as lmf:LMOf2365_1929. These are probably homologs, not this organism's own genes.

1. L-Aspartate 1-Carboxy-Lyase (Beta-Alanine-Forming), EC 4.1.1.11, 4.1.1.15
   L-Aspartate + H+ -> beta-Alanine + CO2  (cytosol)
   Genes: lmf:LMOf2365_1929 or lmf:LMOf2365_2405 or lmf:LMOf2365_2334

2. Pantoate:Beta-Alanine Ligase (Amp-Forming), EC 6.3.2.1
   ATP + beta-Alanine + Pantoate -> PPi + AMP + 2 H+ + PAN  (cytosol)
   Genes: lmf:LMOf2365_1930

3. 3-Oxopropanoate:NAD+ oxidoreductase (decarboxylating,, EC 1.2.1.18, 1.2.1.27
   NAD + CoA + 3-Oxopropanoate <-> NADH + CO2 + Acetyl-CoA  (cytosol)
   Genes: lmf:LMOf2365_0395

4. 3-Oxopropanoate:NADP+ oxidoreductase (decarboxylating,, EC 1.2.1.18
   NADP + CoA + 3-Oxopropanoate <-> NADPH + CO2 + Acetyl-CoA  (cytosol)
   Genes: lmf:LMOf2365_0395

5. 3-Hydroxypropionyl-CoA hydro-lyase, EC 4.2.1.116, 4.2.1.17
   3-Hydroxypropanoyl-CoA <-> H2O + Acrylyl-CoA  (cytosol)
   Genes: dex:HWD60_13890

Genes: lmf:LMOf2365_1929, lmf:LMOf2365_2405, lmf:LMOf2365_2334, lmf:LMOf2365_0395, dex:HWD60_13890, lmf:LMOf2365_1930

Subsystem: beta-Alanine metabolism